Aminobenzoate degradation in Lactiplantibacillus plantarum
Subsystem of Lactobacillus plantarum strain Kanjika2007 (Tjmoutinho/Lactobacillus), a genome-scale metabolic model of Lactiplantibacillus plantarum. It holds 3 reactions and 2 genes.
The model file names no subsystems; reactions are grouped by the subsystem or pathway that their identifiers have in BiGG, VMH, KEGG or MetaCyc, so a group may be only a fragment of its pathway.

reaction | equation | compartment | EC | gene rule | PMID
Acylamide aminohydrolase | H2O + Benzamide -> NH3 + Benzoate | cytosol | 3.5.1.4 | 1590_._307_._peg_._1146 | -
rxn03721 | H2O + DNTP <-> H+ + PNP + DETP | cytosol | 3.1.8.1 | 1590_._307_._peg_._2445 | -
rxn03837 | H2O + Paraoxon <-> H+ + PNP + Diethylphosphoric acid | cytosol | 3.1.8.1 | 1590_._307_._peg_._2445 | -

Genes: 1590_._307_._peg_._1146, 1590_._307_._peg_._2445